GCF_964248195.1 (pascalaldo/bigg_models_data): Phenylalanine, tyrosine and tryptophan biosynthesis
Organism: an organism or community that the file does not name
5 reactions and 4 genes.
The model file names no subsystems; reactions are grouped by the subsystem or pathway that their identifiers have in BiGG, VMH, KEGG or MetaCyc, so a group may be only a fragment of its pathway.

- Chorismate + Ammonium -> Anthranilate + H2O + H+ + Pyruvate in the cytosol. Anthranilate synthase 2 (EC 4.1.3.27), encoded by CLOINNGCF_964248195_08340 and CLOINNGCF_964248195_08345. KEGG R00985; MetaNetX MNXR95844.
- L-Glutamate + H+ + Prephenate <-> L-Arogenate + 2-Oxoglutarate in the cytosol. Prephenate transaminase, no gene assigned.
- L-Arogenate + NAD+ -> CO2 + H+ + NADH + L-Tyrosine in the cytosol. ARNO, encoded by CLOINNGCF_964248195_05360.
- L-Arogenate -> CO2 + H2O + L-Phenylalanine in the cytosol. L-Arogenate hydro-lyase (EC 4.2.1.51, 4.2.1.91), encoded by CLOINNGCF_964248195_05335. Rhea 12536, 12537; KEGG R00691; MetaNetX MNXR95958.
- 3-(4-Hydroxyphenyl)pyruvate + H+ <-> 4-Hydroxyphenylacetaldehyde + CO2 in the cytosol. C4HP, no gene assigned.

Genes: CLOINNGCF_964248195_08340, CLOINNGCF_964248195_08345, CLOINNGCF_964248195_05360, CLOINNGCF_964248195_05335